A KEGG organism pathway
Organism: Salmonella enterica subsp. enterica serovar Typhimurium 14028S (Prokaryotes > Bacteria > Enterobacteria > Salmonella)
Projected from a reference pathway through KEGG orthologs, so not all of it need apply to this organism.

## Genes
secY (STM14_4123): preprotein translocase subunit SecY [K03076]
secE (STM14_4984): preprotein translocase subunit SecE [K03073]
secG (STM14_3976): preprotein translocase subunit SecG [K03075]
secD (STM14_0482): preprotein translocase subunit SecD [K03072]
secF (STM14_0483): preprotein translocase subunit SecF [K03074]
yajC (STM14_0481): preprotein translocase subunit YajC [K03210]
yidC (STM14_4637): putative inner membrane protein translocase component YidC [K03217]
secA (STM14_0162): preprotein translocase subunit SecA [K03070; EC 7.4.2.8]
secB (STM14_4461): preprotein translocase subunit SecB [K03071]
yacA (STM14_0161): SecA regulator SecM [K13301]
ffh (STM14_3281): signal recognition particle protein [K03106; EC 3.6.5.4]
ffs (STM14_0551): 4.5S ribosomal RNA [K01983]
ftsY (STM14_4299): cell division protein FtsY [K03110]
tatA (STM14_4779): twin argininte translocase protein A [K03116]
tatB (STM14_4780): sec-independent translocase [K03117]
tatC (STM14_4781): TatABCE protein translocation system subunit [K03118]
tatE (STM14_0736): twin arginine translocase protein E [K03425]
lepB (STM14_3162): lsignal peptidase I [K03100; EC 3.4.21.89]
lspA (STM14_0056): lipoprotein signal peptidase [K03101; EC 3.4.23.36]

Name of this pathway: Protein export - Salmonella enterica subsp. enterica serovar Typhimurium 14028S
KEGG pathway seo03060
Class: Genetic Information Processing > Folding, sorting and degradation

The protein export is the active transport of proteins from the cytoplasm to the exterior of the cell, or to the periplasmic compartment in Gram-negative bacteria. The sec dependent pathway is the general protein export system that transports newly synthesized proteins into or across the cell membrane. The translocation channel is formed from a conserved trimeric membrane protein complex, called the Sec61/SecY complex. The twin-arginine translocation (Tat) pathway is another protein transport system that transports folded proteins in bacteria, archaea, and chloroplasts. Many Tat systems comprise three functionally different membrane proteins, TatA, TatB, and TatC, but TatA and TatE seem to have overlapping functions, with TatA having by far the more important role.
